Glyoxylate and dicarboxylate metabolism in Bacteroides sp D20
Subsystem of AGORA2 Bacteroides sp D20, a genome-scale metabolic model of Bacteroides sp D20, version 2.01. It holds 4 reactions and 3 genes.

- glycolaldehyde + Water + Nicotinamide adenine dinucleotide => glycolate + 2 proton + Nicotinamide adenine dinucleotide - reduced in the cytosol. Glycolaldehyde Dehydrogenase (EC 1.2.1.21), no gene assigned.
- glycolate + Nicotinamide adenine dinucleotide <=> glyoxylate + proton + Nicotinamide adenine dinucleotide - reduced in the cytosol. Glycolate dehydrogenase (NAD) (EC 1.1.1.26), no gene assigned.
- proton + (S)-lactaldehyde + Nicotinamide adenine dinucleotide - reduced <=> (S)-propane-1,2-diol + Nicotinamide adenine dinucleotide in the cytosol. lacaldehyde reductase (S-propane-1,2-diol forming) (EC 1.1.1.77), encoded by 585543.3.peg.1634.
- 2-phosphonatoglycolate(3-) + Water => glycolate + hydrogenphosphate in the cytosol. Phosphoglycolate Phosphatase (EC 3.1.3.18), encoded by 585543.3.peg.244 or 585543.3.peg.423.